A KEGG organism pathway
Organism: Chlamydia trachomatis IU824 (Prokaryotes > Bacteria > Chlamydiota > Chlamydia)
The steps and any description are KEGG's general ones. This genome's genes are matched to them by orthology.

Reaction sequence 1
(1) D-Fructose 6-phosphate => D-Glucosamine 6-phosphate. L-Glutamine + D-Fructose 6-phosphate <=> L-Glutamate + D-Glucosamine 6-phosphate (R00768, EC 2.6.1.16). Catalysed by glutamine---fructose-6-phosphate transaminase (isomerizing): glmS (BN197_8291).
(2) D-Glucosamine 6-phosphate => alpha-D-Glucosamine 1-phosphate. alpha-D-Glucosamine 1-phosphate <=> D-Glucosamine 6-phosphate (R02060, EC 5.4.2.10). Catalysed by phosphoglucosamine mutase: BN197_8281.
(3) alpha-D-Glucosamine 1-phosphate => N-Acetyl-alpha-D-glucosamine 1-phosphate. Acetyl-CoA + alpha-D-Glucosamine 1-phosphate <=> CoA + N-Acetyl-alpha-D-glucosamine 1-phosphate (R05332, EC 2.3.1.157). Catalysed by bifunctional UDP-N-acetylglucosamine pyrophosphorylase / glucosamine-1-phosphate N-acetyltransferase: glmU (BN197_6381).
(4) N-Acetyl-alpha-D-glucosamine 1-phosphate => UDP-N-acetyl-alpha-D-glucosamine. UTP + N-Acetyl-alpha-D-glucosamine 1-phosphate <=> Diphosphate + UDP-N-acetyl-alpha-D-glucosamine (R00416, EC 2.7.7.23). Catalysed by UDP-N-acetylglucosamine/UDP-N-acetylgalactosamine diphosphorylase: BN197_7251; bifunctional UDP-N-acetylglucosamine pyrophosphorylase / glucosamine-1-phosphate N-acetyltransferase: glmU.
(5) UDP-N-acetyl-alpha-D-glucosamine => UDP-N-acetyl-3-(1-carboxyvinyl)-D-glucosamine. Phosphoenolpyruvate + UDP-N-acetyl-alpha-D-glucosamine <=> UDP-N-acetyl-3-(1-carboxyvinyl)-D-glucosamine + Orthophosphate (R00660, EC 2.5.1.7). Catalysed by UDP-N-acetylglucosamine 1-carboxyvinyltransferase: murA (BN197_4621).
(6) UDP-N-acetyl-3-(1-carboxyvinyl)-D-glucosamine => UDP-N-acetylmuramate. UDP-N-acetylmuramate + NAD+ <=> UDP-N-acetyl-3-(1-carboxyvinyl)-D-glucosamine + NADH + H+ (R03191, EC 1.3.1.98). Catalysed by UDP-N-acetylmuramate dehydrogenase: murB (BN197_8441). Alternatively: UDP-N-acetylmuramate + NADP+ <=> UDP-N-acetyl-3-(1-carboxyvinyl)-D-glucosamine + NADPH + H+ (R03192, EC 1.3.1.98). Catalysed by UDP-N-acetylmuramate dehydrogenase: murB.

Reaction sequence 2 (genes listed for only part of it)
(1) D-Ribulose 5-phosphate => D-Arabinose 5-phosphate. D-Arabinose 5-phosphate <=> D-Ribulose 5-phosphate (R01530, EC 5.3.1.13). Catalysed by arabinose-5-phosphate isomerase: BN197_4031.
(2) D-Arabinose 5-phosphate => 3-Deoxy-D-manno-octulosonate 8-phosphate. 3-Deoxy-D-manno-octulosonate 8-phosphate + Orthophosphate <=> Phosphoenolpyruvate + D-Arabinose 5-phosphate + H2O (R03254, EC 2.5.1.55). Catalysed by 2-dehydro-3-deoxyphosphooctonate aldolase (KDO 8-P synthase): kdsA (BN197_6651).
(3) 3-Deoxy-D-manno-octulosonate 8-phosphate => 3-Deoxy-D-manno-octulosonate. Reaction R03350. No gene is listed for this step.
(4) 3-Deoxy-D-manno-octulosonate => CMP-3-deoxy-D-manno-octulosonate. CTP + 3-Deoxy-D-manno-octulosonate <=> Diphosphate + CMP-3-deoxy-D-manno-octulosonate (R03351, EC 2.7.7.38). Catalysed by 3-deoxy-manno-octulosonate cytidylyltransferase (CMP-KDO synthetase): kdsB (BN197_1811).

Further reactions
  D-Mannose 6-phosphate <=> D-Mannose 1-phosphate (R01818, EC 5.4.2.8). Catalysed by phosphomannomutase: mrsA (BN197_2951).
  N-Acetyl-alpha-D-galactosamine 1-phosphate => UDP-N-acetyl-D-galactosamine. UTP + N-Acetyl-alpha-D-galactosamine 1-phosphate <=> Diphosphate + UDP-N-acetyl-D-galactosamine (R10183, EC 2.7.7.83). Catalysed by UDP-N-acetylglucosamine/UDP-N-acetylgalactosamine diphosphorylase: BN197_7251.
  D-Glucose 1-phosphate => ADP-glucose. ATP + D-Glucose 1-phosphate <=> Diphosphate + ADP-glucose (R00948, EC 2.7.7.27). Catalysed by glucose-1-phosphate adenylyltransferase: glgC (BN197_4961).
  alpha-D-Glucose 6-phosphate <=> D-Fructose 6-phosphate (R13199, EC 5.3.1.9). Catalysed by glucose-6-phosphate isomerase: pgi (BN197_3811).

This pathway is Biosynthesis of nucleotide sugars - Chlamydia trachomatis IU824.
KEGG pathway ctri01250
Class: Pathway map

Modules complete in this genome
  UDP-GlcNAc biosynthesis, prokaryotes, Fru-6P => UDP-GlcNAc (M00909)
  UDP-MurNAc biosynthesis, Fru-6P => UDP-MurNAc (M00995)
